Carbohydrates and related molecules in an organism or community that the file does not name
Subsystem of 598 (SBRG/Pseudomonas_putida_GEMs), a genome-scale metabolic model of an organism or community that the file does not name. It holds 7 reactions and 6 genes.
The model file names no subsystems; reactions are grouped by the subsystem or pathway that their identifiers have in BiGG, VMH, KEGG or MetaCyc, so a group may be only a fragment of its pathway.

1. Maltodextrin glucosidase  dextrin
   Dextrin + 2 H2O => 2 D-Glucose  (cytosol)
   Genes: mdxL

2. D sorbitol dehydrogenase, EC 1.1.99.21
   FAD + D-Sorbitol <=> FADH2 + L Sorbose  (cytosol)

3. Tartrate decarboxylase, EC 4.1.1.73
   H+ + L-tartrate => CO2 + (R)-Glycerate  (cytosol)
   Genes: ycsA

4. 2 hydroxy 3 oxopropionate reductase  NAD, EC 1.1.1, 1.1.1.60
   (R)-Glycerate + NAD+ => 2 Hydroxy 3 oxopropanoate + H+ + NADH  (cytosol)
   Genes: 12633_03889

5. 3 phytase
   H2O + Myo Inositol hexakisphosphate => 1D myo inositol 1 3 4 5 6 pentakisphosphate + Phosphate  (cytosol)
   Genes: 12633_02305

6. Quercetin 2 3 dioxygenase, EC 1.13.11.24
   O2 + Quercetin => 2 Protocatechoylphloroglucinolcarboxylate + Carbon monoxide  (cytosol)
   Genes: 12633_02565

7. 2 dehydro 3 deoxy D gluconate 5 dehydrogenase
   4S 4 6 Dihydroxy 2 5 dioxohexanoate + H+ + NADH => 2-Dehydro-3-deoxy-D-gluconate + NAD+  (cytosol)
   Genes: 31800_02120

Genes: mdxL, ycsA, 12633_02305, 12633_02565, 31800_02120, 12633_03889